KBase model GCF_000019945.1: Lysine biosynthesis
Organism: Methylorubrum populi BJ001
8 reactions and 6 genes.
The model file names no subsystems; reactions are grouped by the subsystem or pathway that their identifiers have in BiGG, VMH, KEGG or MetaCyc, so a group may be only a fragment of its pathway.

reaction | equation | compartment | EC | gene rule | PMID
rxn03012_c0: rxn03012 | L-2-Amino-6-oxopimelate → H2O + H+ + tetrahydrodipicolinate | cytosol | 3.5.99.- | - | -
rxn03031_c0: Succinyl-CoA:2,3,4,5-tetrahydropyridine-2,6-dicarboxylate N-succinyltransferase | CoA + N-Succinyl-L-2-amino-6-oxopimelate → H2O + Succinyl-CoA + tetrahydrodipicolinate | cytosol | 2.3.1.117 | dapD [MPOP_RS08330] | -
rxn01973_c0: N-Succinyl-LL-2,6-diaminoheptanedioate amidohydrolase | H2O + N-Succinyl-L-2,6-diaminopimelate ⇌ Succinate + LL-2,6-Diaminopimelate | cytosol | 3.5.1.18 | dapE [MPOP_RS08015] | -
rxn01974_c0: LL-2,6-Diaminoheptanedioate 2-epimerase | LL-2,6-Diaminopimelate ⇌ meso-2,6-Diaminopimelate | cytosol | 5.1.1.7 | dapF [MPOP_RS14150] | -
rxn02011_c0: UDP-N-acetylmuramoyl-L-alanyl-D-glutamate:(L)-meso-2,6-diaminoheptanedioate gamma-ligase (ADP-forming) | ATP + meso-2,6-Diaminopimelate + UDP-N-acetylmuramoyl-L-alanyl-D-glutamate → ADP + Phosphate + H+ + UDP-N-acetylmuramoyl-L-alanyl-D-gamma-glutamyl-meso-2-6-diaminopimelate | cytosol | 6.3.2.13 | MPOP_RS25590 | -
rxn03164_c0: UDP-N-acetylmuramoyl-L-alanyl-D-glutamyl-meso-2,6-diaminoheptanedioate:D-alanyl-D-alanine ligase(ADP-forming) | ATP + Ala-Ala + UDP-N-acetylmuramoyl-L-alanyl-D-gamma-glutamyl-meso-2-6-diaminopimelate → ADP + Phosphate + H+ + UDP-N-acetylmuramoyl-L-alanyl-D-glutamyl-6-carboxy-L-lysyl-D-alanyl- D-alanine | cytosol | 6.3.2.10, 6.3.2.15 | - | -
rxn00313_c0: meso-2,6-diaminoheptanedioate carboxy-lyase (L-lysine-forming) | H+ + meso-2,6-Diaminopimelate → CO2 + L-Lysine | cytosol | 4.1.1.20 | MPOP_RS18000 and lysA [MPOP_RS08605] | -
rxn02929_c0: 2,3,4,5-Tetrahydrodipicolinate:NADP+ oxidoreductase | NADPH + H+ + Dihydrodipicolinate → NADP + tetrahydrodipicolinate | cytosol | 1.3.1.26 | - | -

Genes: dapF, MPOP_RS25590, MPOP_RS18000, lysA, dapD, dapE